A KEGG organism pathway
Organism: Tatumella ptyseos (Prokaryotes > Bacteria > Enterobacteria > Tatumella) (part 2 of 8)
Derived from the reference map by orthology, which does not show that the pathway is active here.

Reaction sequence 7
  Alternative to steps 8-9: 2,3-Diketo-5-methylthiopentyl-1-phosphate <=> 1,2-Dihydroxy-5-(methylthio)pent-1-en-3-one. 2,3-Diketo-5-methylthiopentyl-1-phosphate + H2O <=> 1,2-Dihydroxy-5-(methylthio)pent-1-en-3-one + Orthophosphate (R07395, EC 3.1.3.77). Catalysed by enolase-phosphatase E1: NCTC11468_02958.
10. 1,2-Dihydroxy-5-(methylthio)pent-1-en-3-one <=> 4-Methylthio-2-oxobutanoic acid. 1,2-Dihydroxy-5-(methylthio)pent-1-en-3-one + Oxygen <=> 4-Methylthio-2-oxobutanoic acid + Formate (R07364, EC 1.13.11.54). Catalysed by 1,2-dihydroxy-3-keto-5-methylthiopentene dioxygenase: mtnD (NCTC11468_02957).
11. 4-Methylthio-2-oxobutanoic acid <=> L-Methionine. 4-Methylthio-2-oxobutanoic acid + L-Glutamate <=> L-Methionine + 2-Oxoglutarate (R07396, EC 2.6.1.57). Catalysed by aromatic-amino-acid transaminase: tyrB (NCTC11468_03406).

Reaction sequence 8
1. L-Glutamate <=> L-Glutamyl-tRNA(Glu). tRNA(Glu) + L-Glutamate + ATP <=> L-Glutamyl-tRNA(Glu) + Diphosphate + AMP (R05578, EC 6.1.1.17). Catalysed by glutamyl-tRNA synthetase: gltX (NCTC11468_02668).
2. L-Glutamyl-tRNA(Glu) <=> (S)-4-Amino-5-oxopentanoate. L-Glutamyl-tRNA(Glu) + NADPH + H+ <=> (S)-4-Amino-5-oxopentanoate + tRNA(Glu) + NADP+ (R04109, EC 1.2.1.70). Catalysed by glutamyl-tRNA reductase: hemA_1 (NCTC11468_01701).
3. (S)-4-Amino-5-oxopentanoate <=> 5-Aminolevulinate. 5-Aminolevulinate <=> (S)-4-Amino-5-oxopentanoate (R02272, EC 5.4.3.8). Catalysed by glutamate-1-semialdehyde 2,1-aminomutase: hemL_2 (NCTC11468_03040).
4. 5-Aminolevulinate <=> Porphobilinogen. 2 5-Aminolevulinate <=> Porphobilinogen + 2 H2O (R00036, EC 4.2.1.24). Catalysed by porphobilinogen synthase: hemB (NCTC11468_00027).
5. Porphobilinogen <=> Hydroxymethylbilane. 4 Porphobilinogen + H2O <=> Hydroxymethylbilane + 4 Ammonia (R00084, EC 2.5.1.61). Catalysed by hydroxymethylbilane synthase: hemC (NCTC11468_03515).
6. Hydroxymethylbilane <=> Uroporphyrinogen III. Hydroxymethylbilane <=> Uroporphyrinogen III + H2O (R03165, EC 4.2.1.75). Catalysed by uroporphyrinogen-III synthase: NCTC11468_03516.
7. Uroporphyrinogen III <=> Coproporphyrinogen III. Uroporphyrinogen III <=> Coproporphyrinogen III + 4 CO2 (R03197, EC 4.1.1.37). Catalysed by uroporphyrinogen decarboxylase: hemE (NCTC11468_00202).
8. Coproporphyrinogen III <=> Protoporphyrinogen IX. Coproporphyrinogen III + Oxygen <=> Protoporphyrinogen IX + 2 CO2 + 2 H2O (R03220, EC 1.3.3.3). Catalysed by coproporphyrinogen III oxidase: hemF (NCTC11468_02712). Alternatively: Coproporphyrinogen III + 2 S-Adenosyl-L-methionine <=> Protoporphyrinogen IX + 2 CO2 + 2 L-Methionine + 2 5'-Deoxyadenosine (R06895, EC 1.3.98.3). Catalysed by oxygen-independent coproporphyrinogen III oxidase: hemN_2 (NCTC11468_03843).
9. Protoporphyrinogen IX <=> Protoporphyrin. Protoporphyrinogen IX + 3 Quinone <=> Protoporphyrin + 3 Hydroquinone (R09489, EC 1.3.5.3). Catalysed by menaquinone-dependent protoporphyrinogen oxidase: hemG (NCTC11468_03458).
10. Protoporphyrin <=> Heme. Protoporphyrin + Fe2+ <=> Heme + 2 H+ (R00310, EC 4.98.1.1). Catalysed by protoporphyrin/coproporphyrin ferrochelatase: hemH (NCTC11468_01104).

Reaction sequence 9
1. 5-Phospho-alpha-D-ribose 1-diphosphate <=> 1-(5-Phospho-D-ribosyl)-ATP. 1-(5-Phospho-D-ribosyl)-ATP + Diphosphate <=> ATP + 5-Phospho-alpha-D-ribose 1-diphosphate (R01071, EC 2.4.2.17). Catalysed by ATP phosphoribosyltransferase: hisG (NCTC11468_02373).
2. 1-(5-Phospho-D-ribosyl)-ATP <=> Phosphoribosyl-AMP. 1-(5-Phospho-D-ribosyl)-ATP + H2O <=> Phosphoribosyl-AMP + Diphosphate (R04035, EC 3.6.1.31). Catalysed by phosphoribosyl-AMP cyclohydrolase / phosphoribosyl-ATP pyrophosphohydrolase: hisE (NCTC11468_02380).
3. Phosphoribosyl-AMP <=> 5-(5-Phospho-D-ribosylaminoformimino)-1-(5-phosphoribosyl)-imidazole-4-carboxamide. Phosphoribosyl-AMP + H2O <=> 5-(5-Phospho-D-ribosylaminoformimino)-1-(5-phosphoribosyl)-imidazole-4-carboxamide (R04037, EC 3.5.4.19). Catalysed by phosphoribosyl-AMP cyclohydrolase / phosphoribosyl-ATP pyrophosphohydrolase: hisE.
4. 5-(5-Phospho-D-ribosylaminoformimino)-1-(5-phosphoribosyl)-imidazole-4-carboxamide <=> N-(5'-Phospho-D-1'-ribulosylformimino)-5-amino-1-(5''-phospho-D-ribosyl)-4-imidazolecarboxamide (R04640, EC 5.3.1.16). Catalysed by phosphoribosylformimino-5-aminoimidazole carboxamide ribotide isomerase: hisA (NCTC11468_02378).
5. N-(5'-Phospho-D-1'-ribulosylformimino)-5-amino-1-(5''-phospho-D-ribosyl)-4-imidazolecarboxamide <=> D-erythro-1-(Imidazol-4-yl)glycerol 3-phosphate. N-(5'-Phospho-D-1'-ribulosylformimino)-5-amino-1-(5''-phospho-D-ribosyl)-4-imidazolecarboxamide + L-Glutamine <=> D-erythro-1-(Imidazol-4-yl)glycerol 3-phosphate + 1-(5'-Phosphoribosyl)-5-amino-4-imidazolecarboxamide + L-Glutamate (R04558, EC 4.3.2.10). Catalysed by imidazole glycerol-phosphate synthase subunit HisF: hisF (NCTC11468_02379); imidazole glycerol-phosphate synthase subunit HisH: hisH (NCTC11468_02377).
6. D-erythro-1-(Imidazol-4-yl)glycerol 3-phosphate <=> 3-(Imidazol-4-yl)-2-oxopropyl phosphate. D-erythro-1-(Imidazol-4-yl)glycerol 3-phosphate <=> 3-(Imidazol-4-yl)-2-oxopropyl phosphate + H2O (R03457, EC 4.2.1.19). Catalysed by imidazoleglycerol-phosphate dehydratase / histidinol-phosphatase: hisB (NCTC11468_02376).
7. 3-(Imidazol-4-yl)-2-oxopropyl phosphate <=> L-Histidinol phosphate. L-Histidinol phosphate + 2-Oxoglutarate <=> 3-(Imidazol-4-yl)-2-oxopropyl phosphate + L-Glutamate (R03243, EC 2.6.1.9). Catalysed by histidinol-phosphate aminotransferase: hisC (NCTC11468_02375).
8. L-Histidinol phosphate <=> L-Histidinol. L-Histidinol phosphate + H2O <=> L-Histidinol + Orthophosphate (R03013, EC 3.1.3.15). Catalysed by imidazoleglycerol-phosphate dehydratase / histidinol-phosphatase: hisB.
9. L-Histidinol <=> L-Histidinal. L-Histidinol + NAD+ <=> L-Histidinal + NADH + H+ (R03012, EC 1.1.1.23). Catalysed by histidinol dehydrogenase: hisD (NCTC11468_02374).
10. L-Histidinal <=> L-Histidine. L-Histidinal + H2O + NAD+ <=> L-Histidine + NADH + H+ (R01163, EC 1.1.1.23). Catalysed by histidinol dehydrogenase: hisD.

Reaction sequence 10
1. UDP-N-acetyl-alpha-D-glucosamine <=> UDP-3-O-(3-hydroxytetradecanoyl)-N-acetylglucosamine. (3R)-3-Hydroxytetradecanoyl-[acyl-carrier protein] + UDP-N-acetyl-alpha-D-glucosamine <=> Acyl-carrier protein + UDP-3-O-(3-hydroxytetradecanoyl)-N-acetylglucosamine (R04567, EC 2.3.1.129). Catalysed by UDP-N-acetylglucosamine acyltransferase: lpxA (NCTC11468_03015).
2. UDP-3-O-(3-hydroxytetradecanoyl)-N-acetylglucosamine <=> UDP-3-O-(3-hydroxytetradecanoyl)-D-glucosamine. UDP-3-O-(3-hydroxytetradecanoyl)-N-acetylglucosamine + H2O <=> UDP-3-O-(3-hydroxytetradecanoyl)-D-glucosamine + Acetate (R04587, EC 3.5.1.108). Catalysed by UDP-3-O-[3-hydroxymyristoyl] N-acetylglucosamine deacetylase: lpxC (NCTC11468_03085).
3. UDP-3-O-(3-hydroxytetradecanoyl)-D-glucosamine <=> UDP-2,3-bis(3-hydroxytetradecanoyl)glucosamine. UDP-3-O-(3-hydroxytetradecanoyl)-D-glucosamine + (3R)-3-Hydroxytetradecanoyl-[acyl-carrier protein] <=> UDP-2,3-bis(3-hydroxytetradecanoyl)glucosamine + Acyl-carrier protein (R04550, EC 2.3.1.191). Catalysed by UDP-3-O-[3-hydroxymyristoyl] glucosamine N-acyltransferase: lpxD (NCTC11468_03017).
4. UDP-2,3-bis(3-hydroxytetradecanoyl)glucosamine <=> Lipid X. UDP-2,3-bis(3-hydroxytetradecanoyl)glucosamine + H2O <=> UMP + Lipid X (R04549, EC 3.6.1.54). Catalysed by UDP-2,3-diacylglucosamine hydrolase: lpxH (NCTC11468_01120).
5. UDP-2,3-bis(3-hydroxytetradecanoyl)glucosamine + Lipid X <=> Lipid A disaccharide. UDP-2,3-bis(3-hydroxytetradecanoyl)glucosamine + Lipid X <=> UDP + Lipid A disaccharide (R04606, EC 2.4.1.182). Catalysed by lipid-A-disaccharide synthase: lpxB (NCTC11468_03014).
6. Lipid A disaccharide <=> 2,3,2'3'-Tetrakis(3-hydroxytetradecanoyl)-D-glucosaminyl-1,6-beta-D-glucosamine 1,4'-bisphosphate. ATP + Lipid A disaccharide <=> ADP + 2,3,2'3'-Tetrakis(3-hydroxytetradecanoyl)-D-glucosaminyl-1,6-beta-D-glucosamine 1,4'-bisphosphate (R04657, EC 2.7.1.130). Catalysed by tetraacyldisaccharide 4'-kinase: lpxK_2 (NCTC11468_01357).
7. 2,3,2'3'-Tetrakis(3-hydroxytetradecanoyl)-D-glucosaminyl-1,6-beta-D-glucosamine 1,4'-bisphosphate <=> 3-Deoxy-D-manno-octulosonyl-lipid IV(A). 2,3,2'3'-Tetrakis(3-hydroxytetradecanoyl)-D-glucosaminyl-1,6-beta-D-glucosamine 1,4'-bisphosphate + CMP-3-deoxy-D-manno-octulosonate <=> 3-Deoxy-D-manno-octulosonyl-lipid IV(A) + CMP (R04658, EC 2.4.99.12). Catalysed by 3-deoxy-D-manno-octulosonic-acid transferase: waaA_2 (NCTC11468_03730).
8. 3-Deoxy-D-manno-octulosonyl-lipid IV(A) <=> KDO2-lipid IVA. 3-Deoxy-D-manno-octulosonyl-lipid IV(A) + CMP-3-deoxy-D-manno-octulosonate <=> KDO2-lipid IVA + CMP (R05074, EC 2.4.99.13). Catalysed by 3-deoxy-D-manno-octulosonic-acid transferase: waaA_2.
9. KDO2-lipid IVA <=> Lauroyl-KDO2-lipid IV(A). Dodecanoyl-[acyl-carrier protein] + KDO2-lipid IVA <=> Lauroyl-KDO2-lipid IV(A) + Acyl-carrier protein (R05146, EC 2.3.1.241). Catalysed by Kdo2-lipid IVA lauroyltransferase/acyltransferase: htrB_1 (NCTC11468_00493), htrB_3 (NCTC11468_01483).
10. Lauroyl-KDO2-lipid IV(A) <=> KDO2-lipid A. Tetradecanoyl-[acp] + Lauroyl-KDO2-lipid IV(A) <=> KDO2-lipid A + Acyl-carrier protein (R05075, EC 2.3.1.243). Catalysed by lauroyl-Kdo2-lipid IVA myristoyltransferase: msbB (NCTC11468_02115).

Reaction sequence 11
1. alpha-D-Glucose <=> alpha-D-Glucose 6-phosphate. ATP + alpha-D-Glucose <=> ADP + alpha-D-Glucose 6-phosphate (R01786, EC 2.7.1.2). Catalysed by glucokinase: glk (NCTC11468_02660).
2. alpha-D-Glucose 6-phosphate <=> D-Fructose 6-phosphate. Reaction R13199 (pgi), as in step 9 of reaction sequence 4.
3. D-Fructose 6-phosphate <=> D-Fructose 1,6-bisphosphate. ATP + D-Fructose 6-phosphate <=> ADP + D-Fructose 1,6-bisphosphate (R00756, EC 2.7.1.11). Catalysed by 6-phosphofructokinase 1: pfkA (NCTC11468_03701).
4. D-Fructose 1,6-bisphosphate <=> Glycerone phosphate + D-Glyceraldehyde 3-phosphate (R01068, EC 4.1.2.13). Catalysed by fructose-bisphosphate aldolase, class II: fbaA (NCTC11468_00741).
5. Glycerone phosphate <=> D-Glyceraldehyde 3-phosphate. D-Glyceraldehyde 3-phosphate <=> Glycerone phosphate (R01015, EC 5.3.1.1). Catalysed by triosephosphate isomerase (TIM): tpiA (NCTC11468_03698).
6. D-Glyceraldehyde 3-phosphate <=> 3-Phospho-D-glyceroyl phosphate. D-Glyceraldehyde 3-phosphate + Orthophosphate + NAD+ <=> 3-Phospho-D-glyceroyl phosphate + NADH + H+ (R01061, EC 1.2.1.12). Catalysed by glyceraldehyde 3-phosphate dehydrogenase (phosphorylating): gapA (NCTC11468_02056).
7. 3-Phospho-D-glyceroyl phosphate <=> 3-Phospho-D-glycerate. ATP + 3-Phospho-D-glycerate <=> ADP + 3-Phospho-D-glyceroyl phosphate (R01512, EC 2.7.2.3). Catalysed by phosphoglycerate kinase: pgk (NCTC11468_00740).
8. 3-Phospho-D-glycerate <=> 2-Phospho-D-glycerate. 2-Phospho-D-glycerate <=> 3-Phospho-D-glycerate (R01518, EC 5.4.2.11). Catalysed by 2,3-bisphosphoglycerate-dependent phosphoglycerate mutase: gpmA_2 (NCTC11468_01240); 2,3-bisphosphoglycerate-dependent phosphoglycerate mutase: cobC (NCTC11468_03162).
9. 2-Phospho-D-glycerate <=> Phosphoenolpyruvate. 2-Phospho-D-glycerate <=> Phosphoenolpyruvate + H2O (R00658, EC 4.2.1.11). Catalysed by enolase 1/2/3: eno (NCTC11468_00889).
10. Phosphoenolpyruvate <=> Pyruvate. ATP + Pyruvate <=> ADP + Phosphoenolpyruvate (R00200, EC 2.7.1.40). Catalysed by pyruvate kinase: pykF (NCTC11468_01748), pykA (NCTC11468_02114).

Reaction sequence 12
1. L-Aspartate <=> 4-Phospho-L-aspartate. ATP + L-Aspartate <=> ADP + 4-Phospho-L-aspartate (R00480, EC 2.7.2.4). Catalysed by aspartate kinase: lysC (NCTC11468_03425); bifunctional aspartokinase / homoserine dehydrogenase 1: thrA (NCTC11468_03156); bifunctional aspartokinase / homoserine dehydrogenase 2: metL (NCTC11468_03680).
2. 4-Phospho-L-aspartate <=> L-Aspartate 4-semialdehyde. L-Aspartate 4-semialdehyde + Orthophosphate + NADP+ <=> 4-Phospho-L-aspartate + NADPH + H+ (R02291, EC 1.2.1.11). Catalysed by aspartate-semialdehyde dehydrogenase: asd (NCTC11468_00057).
3. L-Aspartate 4-semialdehyde <=> (2S,4S)-4-Hydroxy-2,3,4,5-tetrahydrodipicolinate. L-Aspartate 4-semialdehyde + Pyruvate <=> (2S,4S)-4-Hydroxy-2,3,4,5-tetrahydrodipicolinate + H2O (R10147, EC 4.3.3.7). Catalysed by 4-hydroxy-tetrahydrodipicolinate synthase: dapA_1 (NCTC11468_01626), dapA_2 (NCTC11468_02726).
4. (2S,4S)-4-Hydroxy-2,3,4,5-tetrahydrodipicolinate <=> 2,3,4,5-Tetrahydrodipicolinate. 2,3,4,5-Tetrahydrodipicolinate + NAD+ + H2O <=> (2S,4S)-4-Hydroxy-2,3,4,5-tetrahydrodipicolinate + NADH + H+ (R04198, EC 1.17.1.8). Catalysed by 4-hydroxy-tetrahydrodipicolinate reductase: dapB (NCTC11468_03137). Alternatively: 2,3,4,5-Tetrahydrodipicolinate + NADP+ + H2O <=> (2S,4S)-4-Hydroxy-2,3,4,5-tetrahydrodipicolinate + NADPH + H+ (R04199, EC 1.17.1.8). Catalysed by 4-hydroxy-tetrahydrodipicolinate reductase: dapB.
5. 2,3,4,5-Tetrahydrodipicolinate <=> N-Succinyl-2-L-amino-6-oxoheptanedioate. Succinyl-CoA + 2,3,4,5-Tetrahydrodipicolinate + H2O <=> CoA + N-Succinyl-2-L-amino-6-oxoheptanedioate (R04365, EC 2.3.1.117). Catalysed by 2,3,4,5-tetrahydropyridine-2,6-dicarboxylate N-succinyltransferase: dapD (NCTC11468_03032).
6. N-Succinyl-2-L-amino-6-oxoheptanedioate <=> N-Succinyl-LL-2,6-diaminoheptanedioate. N-Succinyl-LL-2,6-diaminoheptanedioate + 2-Oxoglutarate <=> N-Succinyl-2-L-amino-6-oxoheptanedioate + L-Glutamate (R04475, EC 2.6.1.17). Catalysed by acetylornithine/N-succinyldiaminopimelate aminotransferase: argD_1 (NCTC11468_00096), gabT_3 (NCTC11468_01866).
7. N-Succinyl-LL-2,6-diaminoheptanedioate <=> LL-2,6-Diaminoheptanedioate. N-Succinyl-LL-2,6-diaminoheptanedioate + H2O <=> Succinate + LL-2,6-Diaminoheptanedioate (R02734, EC 3.5.1.18). Catalysed by succinyl-diaminopimelate desuccinylase: dapE (NCTC11468_02720).
8. LL-2,6-Diaminoheptanedioate <=> meso-2,6-Diaminoheptanedioate (R02735, EC 5.1.1.7). Catalysed by diaminopimelate epimerase: dapF (NCTC11468_03511).
9. meso-2,6-Diaminoheptanedioate <=> L-Lysine. meso-2,6-Diaminoheptanedioate <=> L-Lysine + CO2 (R00451, EC 4.1.1.20). Catalysed by diaminopimelate decarboxylase: lysA (NCTC11468_00830).

Reaction sequence 13
1. Malonyl-[acyl-carrier protein] <=> Malonyl-[acp] methyl ester. S-Adenosyl-L-methionine + Malonyl-[acyl-carrier protein] <=> S-Adenosyl-L-homocysteine + Malonyl-[acp] methyl ester (R09543, EC 2.1.1.197). Catalysed by malonyl-CoA O-methyltransferase: bioC_2 (NCTC11468_01257).
2. Malonyl-[acp] methyl ester <=> 3-Ketoglutaryl-[acp] methyl ester. Malonyl-[acp] methyl ester + Malonyl-[acyl-carrier protein] <=> 3-Ketoglutaryl-[acp] methyl ester + CO2 + Acyl-carrier protein (R10115, EC 2.3.1.179, 2.3.1.41). Catalysed by 3-oxoacyl-[acyl-carrier-protein] synthase I: fabB; 3-oxoacyl-[acyl-carrier-protein] synthase II: fabF.
3. 3-Ketoglutaryl-[acp] methyl ester <=> 3-Hydroxyglutaryl-[acp] methyl ester. 3-Ketoglutaryl-[acp] methyl ester + NADPH + H+ <=> 3-Hydroxyglutaryl-[acp] methyl ester + NADP+ (R10116, EC 1.1.1.100). Catalysed by 3-oxoacyl-[acyl-carrier protein] reductase: fabG_1.
4. 3-Hydroxyglutaryl-[acp] methyl ester <=> Enoylglutaryl-[acp] methyl ester. 3-Hydroxyglutaryl-[acp] methyl ester <=> Enoylglutaryl-[acp] methyl ester + H2O (R10117, EC 4.2.1.59). Catalysed by 3-hydroxyacyl-[acyl-carrier-protein] dehydratase: fabZ.
5. Enoylglutaryl-[acp] methyl ester <=> Glutaryl-[acp] methyl ester. Enoylglutaryl-[acp] methyl ester + NADPH + H+ <=> Glutaryl-[acp] methyl ester + NADP+ (R10118, EC 1.3.1.10). Catalysed by enoyl-[acyl-carrier protein] reductase I: fabI.
6. Glutaryl-[acp] methyl ester <=> 3-Ketopimeloyl-[acp] methyl ester. Glutaryl-[acp] methyl ester + Malonyl-[acyl-carrier protein] <=> 3-Ketopimeloyl-[acp] methyl ester + CO2 + Acyl-carrier protein (R10119, EC 2.3.1.179, 2.3.1.41). Catalysed by 3-oxoacyl-[acyl-carrier-protein] synthase I: fabB; 3-oxoacyl-[acyl-carrier-protein] synthase II: fabF.
7. 3-Ketopimeloyl-[acp] methyl ester <=> 3-Hydroxypimeloyl-[acp] methyl ester. 3-Ketopimeloyl-[acp] methyl ester + NADPH + H+ <=> 3-Hydroxypimeloyl-[acp] methyl ester + NADP+ (R10120, EC 1.1.1.100). Catalysed by 3-oxoacyl-[acyl-carrier protein] reductase: fabG_1.
8. 3-Hydroxypimeloyl-[acp] methyl ester <=> Enoylpimeloyl-[acp] methyl ester. 3-Hydroxypimeloyl-[acp] methyl ester <=> Enoylpimeloyl-[acp] methyl ester + H2O (R10121, EC 4.2.1.59). Catalysed by 3-hydroxyacyl-[acyl-carrier-protein] dehydratase: fabZ.
9. Enoylpimeloyl-[acp] methyl ester <=> Pimeloyl-[acyl-carrier protein] methyl ester. Enoylpimeloyl-[acp] methyl ester + NADPH + H+ <=> Pimeloyl-[acyl-carrier protein] methyl ester + NADP+ (R10122, EC 1.3.1.10). Catalysed by enoyl-[acyl-carrier protein] reductase I: fabI.
10. Pimeloyl-[acyl-carrier protein] methyl ester <=> Pimeloyl-[acyl-carrier protein]. Pimeloyl-[acyl-carrier protein] methyl ester + H2O <=> Pimeloyl-[acyl-carrier protein] + Methanol (R09725, EC 3.1.1.85). Catalysed by pimeloyl-[acyl-carrier protein] methyl ester esterase: bioH (NCTC11468_00064).

Reaction sequence 14
1. GTP <=> 2,5-Diamino-6-(5-phospho-D-ribosylamino)pyrimidin-4(3H)-one. GTP + 4 H2O <=> Formate + 2,5-Diamino-6-(5-phospho-D-ribosylamino)pyrimidin-4(3H)-one + 2 Orthophosphate (R00425, EC 3.5.4.25). Catalysed by GTP cyclohydrolase II: ribA (NCTC11468_01998).
2. 2,5-Diamino-6-(5-phospho-D-ribosylamino)pyrimidin-4(3H)-one <=> 5-Amino-6-(5'-phosphoribosylamino)uracil. 2,5-Diamino-6-(5-phospho-D-ribosylamino)pyrimidin-4(3H)-one + H2O <=> 5-Amino-6-(5'-phosphoribosylamino)uracil + Ammonia (R03459, EC 3.5.4.26). Catalysed by diaminohydroxyphosphoribosylaminopyrimidine deaminase / 5-amino-6-(5-phosphoribosylamino)uracil reductase: ribD_1 (NCTC11468_01037).
3. 5-Amino-6-(5'-phosphoribosylamino)uracil <=> 5-Amino-6-(5'-phospho-D-ribitylamino)uracil. 5-Amino-6-(5'-phospho-D-ribitylamino)uracil + NADP+ <=> 5-Amino-6-(5'-phosphoribosylamino)uracil + NADPH + H+ (R03458, EC 1.1.1.193). Catalysed by diaminohydroxyphosphoribosylaminopyrimidine deaminase / 5-amino-6-(5-phosphoribosylamino)uracil reductase: ribD_1.
4. 5-Amino-6-(5'-phospho-D-ribitylamino)uracil <=> 5-Amino-6-(1-D-ribitylamino)uracil. 5-Amino-6-(5'-phospho-D-ribitylamino)uracil + H2O <=> 5-Amino-6-(1-D-ribitylamino)uracil + Orthophosphate (R07280, EC 3.1.3.104). Catalysed by FMN hydrolase / 5-amino-6-(5-phospho-D-ribitylamino)uracil phosphatase: yfnB (NCTC11468_03508).
5. New starting compound: D-Ribulose 5-phosphate <=> L-3,4-Dihydroxybutan-2-one 4-phosphate. D-Ribulose 5-phosphate <=> L-3,4-Dihydroxybutan-2-one 4-phosphate + Formate (R07281, EC 4.1.99.12). Catalysed by 3,4-dihydroxy 2-butanone 4-phosphate synthase: ribB_1 (NCTC11468_00603).
6. 5-Amino-6-(1-D-ribitylamino)uracil + L-3,4-Dihydroxybutan-2-one 4-phosphate <=> 6,7-Dimethyl-8-(D-ribityl)lumazine. 5-Amino-6-(1-D-ribitylamino)uracil + L-3,4-Dihydroxybutan-2-one 4-phosphate <=> 6,7-Dimethyl-8-(D-ribityl)lumazine + 2 H2O + Orthophosphate (R04457, EC 2.5.1.78). Catalysed by 6,7-dimethyl-8-ribityllumazine synthase: ribH (NCTC11468_01038).
7. 6,7-Dimethyl-8-(D-ribityl)lumazine <=> Riboflavin. 2 6,7-Dimethyl-8-(D-ribityl)lumazine <=> Riboflavin + 5-Amino-6-(1-D-ribitylamino)uracil (R00066, EC 2.5.1.9). Catalysed by riboflavin synthase: ribE (NCTC11468_01758).
8. Riboflavin <=> FMN. ATP + Riboflavin <=> ADP + FMN (R00549, EC 2.7.1.26). Catalysed by riboflavin kinase / FMN adenylyltransferase: ribF (NCTC11468_03142).
9. FMN <=> FAD. ATP + FMN <=> Diphosphate + FAD (R00161, EC 2.7.7.2). Catalysed by riboflavin kinase / FMN adenylyltransferase: ribF.

Reaction sequence 15
1. Chorismate <=> 4-Hydroxybenzoate. 4-Hydroxybenzoate + Pyruvate <=> Chorismate (R01302, EC 4.1.3.40). Catalysed by chorismate lyase: ubiC (NCTC11468_03420).
2. 4-Hydroxybenzoate + all-trans-Polyprenyl diphosphate <=> 4-Hydroxy-3-polyprenylbenzoate. all-trans-Polyprenyl diphosphate + 4-Hydroxybenzoate <=> 4-Hydroxy-3-polyprenylbenzoate + Diphosphate (R05000, EC 2.5.1.39). Catalysed by 4-hydroxybenzoate polyprenyltransferase: ubiA (NCTC11468_03419).
3. 4-Hydroxy-3-polyprenylbenzoate <=> 2-Polyprenylphenol. 2-Polyprenylphenol + CO2 <=> 4-Hydroxy-3-polyprenylbenzoate (R04985, EC 4.1.1.98). Catalysed by 4-hydroxy-3-polyprenylbenzoate decarboxylase: ubiD (NCTC11468_03465); flavin prenyltransferase: pad1 (NCTC11468_02522).
4. 2-Polyprenylphenol <=> 2-Polyprenyl-6-hydroxyphenol. 2-Polyprenylphenol + NADPH + H+ + Oxygen <=> 2-Polyprenyl-6-hydroxyphenol + NADP+ + H2O (R08768, EC 1.14.13.240). Catalysed by 2-polyprenylphenol 6-hydroxylase: ubiF_1 (NCTC11468_00758).
5. 2-Polyprenyl-6-hydroxyphenol <=> 2-Polyprenyl-6-methoxyphenol. 2-Polyprenyl-6-hydroxyphenol + S-Adenosyl-L-methionine <=> 2-Polyprenyl-6-methoxyphenol + S-Adenosyl-L-homocysteine (R08769, EC 2.1.1.222). Catalysed by 2-polyprenyl-6-hydroxyphenyl methylase / 3-demethylubiquinone-9 3-methyltransferase: ubiG (NCTC11468_02487).
6. 2-Polyprenyl-6-methoxyphenol <=> 2-Methoxy-6-all-trans-polyprenyl-1,4-benzoquinol. 2-Polyprenyl-6-methoxyphenol + Oxygen <=> 2-Methoxy-6-all-trans-polyprenyl-1,4-benzoquinol + H2O (R12658, EC 1.14.13.-). Catalysed by 2-octaprenyl-6-methoxyphenol hydroxylase: ubiH (NCTC11468_00757).
7. 2-Methoxy-6-all-trans-polyprenyl-1,4-benzoquinol <=> 5-Methoxy-2-methyl-3-(all-trans-polyprenyl)benzene-1,4-diol. S-Adenosyl-L-methionine + 2-Methoxy-6-all-trans-polyprenyl-1,4-benzoquinol <=> S-Adenosyl-L-homocysteine + 5-Methoxy-2-methyl-3-(all-trans-polyprenyl)benzene-1,4-diol (R09737, EC 2.1.1.201). Catalysed by demethylmenaquinone methyltransferase / 2-methoxy-6-polyprenyl-1,4-benzoquinol methylase: ubiE (NCTC11468_03474).
8. 5-Methoxy-2-methyl-3-(all-trans-polyprenyl)benzene-1,4-diol <=> 3-Demethylubiquinol. 5-Methoxy-2-methyl-3-(all-trans-polyprenyl)benzene-1,4-diol + Reduced acceptor + Oxygen <=> 3-Demethylubiquinol + Acceptor + H2O (R12067, EC 1.14.99.60). Catalysed by 3-demethoxyubiquinol 3-hydroxylase: ubiF_2 (NCTC11468_01171).
9. 3-Demethylubiquinol <=> Ubiquinol. S-Adenosyl-L-methionine + 3-Demethylubiquinol <=> S-Adenosyl-L-homocysteine + Ubiquinol (R12657, EC 2.1.1.64). Catalysed by 2-polyprenyl-6-hydroxyphenyl methylase / 3-demethylubiquinone-9 3-methyltransferase: ubiG.

Reaction sequence 16 (genes listed for only part of it)
1. L-Aspartate <=> 4-Phospho-L-aspartate. Reaction R00480 (lysC, thrA, metL), as in step 1 of reaction sequence 12.
2. 4-Phospho-L-aspartate <=> L-Aspartate 4-semialdehyde. Reaction R02291 (asd), as in step 2 of reaction sequence 12.
3. L-Aspartate 4-semialdehyde <=> L-Homoserine. L-Homoserine + NAD+ <=> L-Aspartate 4-semialdehyde + NADH + H+ (R01773, EC 1.1.1.3). Catalysed by bifunctional aspartokinase / homoserine dehydrogenase 1: thrA; bifunctional aspartokinase / homoserine dehydrogenase 2: metL. Alternatively: L-Homoserine + NADP+ <=> L-Aspartate 4-semialdehyde + NADPH + H+ (R01775, EC 1.1.1.3). Catalysed by bifunctional aspartokinase / homoserine dehydrogenase 1: thrA; bifunctional aspartokinase / homoserine dehydrogenase 2: metL.
4. L-Homoserine <=> O-Succinyl-L-homoserine. Succinyl-CoA + L-Homoserine <=> CoA + O-Succinyl-L-homoserine (R01777, EC 2.3.1.46). Catalysed by homoserine O-succinyltransferase/O-acetyltransferase: metA_2 (NCTC11468_03451).
5. O-Succinyl-L-homoserine <=> L-Cystathionine. O-Succinyl-L-homoserine + L-Cysteine <=> L-Cystathionine + Succinate (R03260, EC 2.5.1.48). Catalysed by cystathionine gamma-synthase: metB (NCTC11468_03681).
6. From the product of step 3: L-Homoserine <=> O-Phospho-L-homoserine. ATP + L-Homoserine <=> ADP + O-Phospho-L-homoserine (R01771, EC 2.7.1.39). Catalysed by homoserine kinase: thrB_2 (NCTC11468_03155).
7. O-Phospho-L-homoserine <=> L-Cystathionine. Reaction R13363. No gene is listed for this step.
8. L-Cystathionine <=> L-Homocysteine. L-Cystathionine + H2O <=> L-Homocysteine + Ammonia + Pyruvate (R01286, EC 4.4.1.13). Catalysed by cysteine-S-conjugate beta-lyase: metC (NCTC11468_00630); cysteine-S-conjugate beta-lyase: patB (NCTC11468_02132).
9. L-Homocysteine <=> L-Methionine. 5-Methyltetrahydropteroyltri-L-glutamate + L-Homocysteine <=> Tetrahydropteroyltri-L-glutamate + L-Methionine (R04405, EC 2.1.1.14). Catalysed by 5-methyltetrahydropteroyltriglutamate--homocysteine methyltransferase: metE (NCTC11468_03487).

Reaction sequence 17
1. D-Glyceraldehyde 3-phosphate + Pyruvate <=> 1-Deoxy-D-xylulose 5-phosphate. Pyruvate + D-Glyceraldehyde 3-phosphate <=> 1-Deoxy-D-xylulose 5-phosphate + CO2 (R05636, EC 2.2.1.7). Catalysed by 1-deoxy-D-xylulose-5-phosphate synthase: dxs (NCTC11468_01042).
2. 1-Deoxy-D-xylulose 5-phosphate <=> 2-C-Methyl-D-erythritol 4-phosphate. 2-C-Methyl-D-erythritol 4-phosphate + NADP+ <=> 1-Deoxy-D-xylulose 5-phosphate + NADPH + H+ (R05688, EC 1.1.1.267). Catalysed by 1-deoxy-D-xylulose-5-phosphate reductoisomerase: dxr (NCTC11468_03024).
3. 2-C-Methyl-D-erythritol 4-phosphate <=> 4-(Cytidine 5'-diphospho)-2-C-methyl-D-erythritol. 2-C-Methyl-D-erythritol 4-phosphate + CTP <=> 4-(Cytidine 5'-diphospho)-2-C-methyl-D-erythritol + Diphosphate (R05633, EC 2.7.7.60). Catalysed by 2-C-methyl-D-erythritol 4-phosphate cytidylyltransferase: ispD (NCTC11468_00920).
4. 4-(Cytidine 5'-diphospho)-2-C-methyl-D-erythritol <=> 2-Phospho-4-(cytidine 5'-diphospho)-2-C-methyl-D-erythritol. 4-(Cytidine 5'-diphospho)-2-C-methyl-D-erythritol + ATP <=> 2-Phospho-4-(cytidine 5'-diphospho)-2-C-methyl-D-erythritol + ADP (R05634, EC 2.7.1.148). Catalysed by 4-diphosphocytidyl-2-C-methyl-D-erythritol kinase: ispE (NCTC11468_01699).
5. 2-Phospho-4-(cytidine 5'-diphospho)-2-C-methyl-D-erythritol <=> 2-C-Methyl-D-erythritol 2,4-cyclodiphosphate. 2-Phospho-4-(cytidine 5'-diphospho)-2-C-methyl-D-erythritol <=> 2-C-Methyl-D-erythritol 2,4-cyclodiphosphate + CMP (R05637, EC 4.6.1.12). Catalysed by 2-C-methyl-D-erythritol 2,4-cyclodiphosphate synthase: ispF (NCTC11468_00921).
6. 2-C-Methyl-D-erythritol 2,4-cyclodiphosphate <=> 1-Hydroxy-2-methyl-2-butenyl 4-diphosphate. 2-C-Methyl-D-erythritol 2,4-cyclodiphosphate + 2 Reduced ferredoxin <=> 1-Hydroxy-2-methyl-2-butenyl 4-diphosphate + H2O + 2 Oxidized ferredoxin (R08689, EC 1.17.7.1). Catalysed by (E)-4-hydroxy-3-methylbut-2-enyl-diphosphate synthase: ispG (NCTC11468_02764). Alternatively: 1-Hydroxy-2-methyl-2-butenyl 4-diphosphate + H2O + Oxidized flavodoxin <=> 2-C-Methyl-D-erythritol 2,4-cyclodiphosphate + Reduced flavodoxin (R10859, EC 1.17.7.3). Catalysed by (E)-4-hydroxy-3-methylbut-2-enyl-diphosphate synthase: ispG.
7. 1-Hydroxy-2-methyl-2-butenyl 4-diphosphate <=> Isopentenyl diphosphate. 1-Hydroxy-2-methyl-2-butenyl 4-diphosphate + 2 Reduced ferredoxin + 2 H+ <=> Isopentenyl diphosphate + 2 Oxidized ferredoxin + H2O (R05884, EC 1.17.7.4). Catalysed by 4-hydroxy-3-methylbut-2-en-1-yl diphosphate reductase: ispH (NCTC11468_03138).
8. Isopentenyl diphosphate <=> Dimethylallyl diphosphate (R01123, EC 5.3.3.2). Catalysed by isopentenyl-diphosphate Delta-isomerase: idi (NCTC11468_01283).

Reaction sequence 18
1. Sulfur-carrier protein <=> Adenylyl-[sulfur-carrier protein]. Sulfur-carrier protein + ATP <=> Adenylyl-[sulfur-carrier protein] + Diphosphate (R07459, EC 2.7.7.73). Catalysed by sulfur carrier protein ThiS adenylyltransferase: thiF (NCTC11468_00196).
2. Adenylyl-[sulfur-carrier protein] <=> Thiocarboxy-[sulfur-carrier protein]. [Enzyme]-S-sulfanylcysteine + Adenylyl-[sulfur-carrier protein] + Reduced acceptor <=> AMP + Thiocarboxy-[sulfur-carrier protein] + [Enzyme]-cysteine + Acceptor (R07461, EC 2.8.1.4). Catalysed by tRNA uracil 4-sulfurtransferase: thiI (NCTC11468_01046).
3. New starting compound: L-Tyrosine <=> Iminoglycine. L-Tyrosine + S-Adenosyl-L-methionine + Reduced acceptor <=> Iminoglycine + 4-Cresol + 5'-Deoxyadenosine + L-Methionine + Acceptor (R10246, EC 4.1.99.19). Catalysed by 2-iminoacetate synthase: thiH_1 (NCTC11468_00192).

This pathway is Metabolic pathways - Tatumella ptyseos.
KEGG pathway tpty01100
